BiGGr 562_28696: Citric Acid Cycle
Organism: Escherichia coli (genome 562.28696)
12 reactions and 21 genes.
The model file names no subsystems; reactions are grouped by the subsystem or pathway that their identifiers have in BiGG, VMH, KEGG or MetaCyc, so a group may be only a fragment of its pathway.

- 2-demethylmenaquinol-8 + fumarate(2-) → 2-demethylmenaquinone-8 + succinate(2-) in the cytosol. fumarate reductase (EC 1.3.99.1), encoded by KGIMLKEO_03324 and KGIMLKEO_03323 and KGIMLKEO_03325 and KGIMLKEO_03326.
- ATP(4-) + coenzyme A(4-) + succinate(2-) ⇌ ADP(3-) + hydrogenphosphate + succinyl-CoA(5-) in the cytosol. succinyl-CoA synthetase (ADP-forming) (EC 6.2.1.5), encoded by KGIMLKEO_04270 and KGIMLKEO_04269.
- fumarate(2-) + water ⇌ (S)-malate(2-) in the cytosol. fumarase (EC 4.2.1.2), encoded by KGIMLKEO_00538 or KGIMLKEO_03278 or KGIMLKEO_00539.
- (S)-malate(2-) + menaquinone-8 → menaquinol-8 + oxaloacetate(2-) in the cytosol. Malate dehydrogenase (menaquinone 8 as acceptor), encoded by KGIMLKEO_01184.
- fumarate(2-) + menaquinol-8 → menaquinone-8 + succinate(2-) in the cytosol. fumarate reductase, encoded by KGIMLKEO_03324 and KGIMLKEO_03323 and KGIMLKEO_03325 and KGIMLKEO_03326.
- acetyl-CoA(4-) + water + oxaloacetate(2-) → citrate(3-) + coenzyme A(4-) + hydron in the cytosol. citrate synthase (EC 2.3.3.1, 2.3.3.16, 2.3.3.3), encoded by KGIMLKEO_04261.
- citrate(3-) → acetate + oxaloacetate(2-) in the cytosol. Citrate lyase (EC 4.1.3.6), encoded by KGIMLKEO_04172 and KGIMLKEO_04175 and KGIMLKEO_04174 and KGIMLKEO_04173.
- 2-oxoglutarate(2-) + coenzyme A(4-) + NAD(1-) → carbon dioxide + NADH(2-) + succinyl-CoA(5-) in the cytosol. 2-Oxogluterate dehydrogenase (EC 1.2.1.52, 1.2.4.2, 1.8.1.4), encoded by KGIMLKEO_04268 and KGIMLKEO_03675 and KGIMLKEO_04267.
- (S)-malate(2-) + ubiquinone-8 → oxaloacetate(2-) + ubiquinol-8 in the cytosol. Malate dehydrogenase (ubiquinone 8 as acceptor), encoded by KGIMLKEO_01184.
- (S)-malate(2-) + dioxygen → hydrogen peroxide + oxaloacetate(2-) in the cytosol. malate oxidase (EC 1.1.5.4), no gene assigned.
- cis-aconitate(3-) + water ⇌ isocitrate(3-) in the cytosol. aconitase (half-reaction B, Isocitrate hydro-lyase) (EC 4.2.1.3), encoded by KGIMLKEO_03677 or KGIMLKEO_00978.
- isocitrate(3-) + NADP(3-) ⇌ 2-oxoglutarate(2-) + carbon dioxide + NADPH(4-) in the cytosol. isocitrate dehydrogenase (NADP) (EC 1.1.1.42), encoded by KGIMLKEO_05493.

Genes: KGIMLKEO_04261, KGIMLKEO_05493, KGIMLKEO_03324, KGIMLKEO_03323, KGIMLKEO_03325, KGIMLKEO_03326, KGIMLKEO_00538, KGIMLKEO_03278, KGIMLKEO_00539, KGIMLKEO_04172, KGIMLKEO_04175, KGIMLKEO_04174, KGIMLKEO_04173, KGIMLKEO_04268, KGIMLKEO_03675, KGIMLKEO_04267, KGIMLKEO_01184, KGIMLKEO_04270, KGIMLKEO_04269, KGIMLKEO_03677, KGIMLKEO_00978